De Novo Triacylglycerol Biosynthesis TG(16:0/20:1(11Z)/22:5(7Z,10Z,13Z,16Z,19Z)) (SMP0089361, PW090381)

Organism: Rattus norvegicus
Category: Metabolic
Propagated by homology from PW018748

Summary:
A triglyceride (TG, triacylglycerol, TAG, or triacylglyceride) is an ester derived from glycerol and three fatty acids. Triglycerides are the main constituents of body fat in humans and other animals, as well as vegetable fat. They are also present in the blood to enable the bidirectional transference of adipose fat and blood glucose from the liver, and are a major component of human skin oils (Wikipedia). De novo biosynthesis of triglycerides is also known as the phosphatidic acid pathway, and it is mainly associated with the liver and adipose tissue. All membrane-localized enzymes are coloured dark green in the image. First, dihydroxyacetone phosphate (or glycerone phosphate) from glycolysis is used by the cytosolic enzyme glycerol-3-phosphate dehydrogenase [NAD(+)] to synthesize sn-glycerol 3-phosphate. Second, the mitochondrial outer membrane enzyme glycerol-3-phosphate acyltransferase esterifies an acyl-group to the sn-1 position of sn-glycerol 3-phosphate to form 1-acyl-sn-glycerol 3-phosphate (lysophosphatidic acid or LPA). The next three steps are localized to the endoplasmic reticulum membrane. The enzyme 1-acyl-sn-glycerol-3-phosphate acyltransferase converts LPA into phosphatidic acid (1,2-diacyl-sn-glycerol 3-phosphate) by esterifying an acyl-group to the sn-2 position of the glycerol backbone. Next, magnesium-dependent phosphatidate phosphatase catalyzes the conversion of phosphatidic acid into diacylglycerol. Last, the enzyme diacylglycerol O-acyltransferase synthesizes triacylglycerol from diacylglycerol and a fatty acyl-CoA.

Steps:
1. NADH + Dihydroxyacetone phosphate + Hydrogen Ion => NAD + Glycerol 3-phosphate; catalyst: Glycerol-3-phosphate dehydrogenase [NAD(+)], cytoplasmic (Gpd1l)
2. Palmityl-CoA + Glycerol 3-phosphate => Coenzyme A + LPA(16:0/0:0); catalyst: Glycerol-3-phosphate acyltransferase 2, mitochondrial (Gpat2)
3. Transport: LPA(16:0/0:0) [Mitochondrial Outer Membrane] => LPA(16:0/0:0) [Endoplasmic Reticulum Membrane]
4. Gondoyl-CoA + LPA(16:0/0:0) => Coenzyme A + PA(16:0/20:1(11Z)); catalyst: 1-acylglycerol-3-phosphate O-acyltransferase 1
5. Water + PA(16:0/20:1(11Z)) => DG(16:0/20:1(11Z)/0:0) + Phosphate; catalyst: Lipin 2
6. Clupanodonoyl-CoA + DG(16:0/20:1(11Z)/0:0) => Coenzyme A + TG(16:0/20:1(11Z)/22:5(7Z,10Z,13Z,16Z,19Z)); catalyst: Diacylglycerol O-acyltransferase (Dgat1)

Linked pathways:
Glycolysis via Dihydroxyacetone phosphate

Proteins:
Glycerol-3-phosphate dehydrogenase [NAD(+)] (Gpd1l, D3ZAP9); Glycerol-3-phosphate acyltransferase 2, mitochondrial (Gpat2, D3ZI76); 1-acylglycerol-3-phosphate O-acyltransferase 1; Lipin 2; Diacylglycerol O-acyltransferase 1 (Dgat1, Q9ERM3)

Metabolites:
Clupanodonoyl-CoA; Coenzyme A; DG(16:0/20:1(11Z)/0:0); Dihydroxyacetone phosphate; Glycerol 3-phosphate; Gondoyl-CoA; Hydrogen Ion; LPA(16:0/0:0); NAD; NADH; PA(16:0/20:1(11Z)); Palmityl-CoA; Phosphate; TG(16:0/20:1(11Z)/22:5(7Z,10Z,13Z,16Z,19Z)); Water